AGORA2 Helicobacter pylori HUP B14: Lysine metabolism
Organism: Helicobacter pylori HUP B14
13 reactions and 18 genes.
Reactions are grouped by the subsystem they have in other AGORA2 strains.

1. Lysine biosynthesis AAA pathway 2/AcetylCoA to Lysine
   N2-Acetyl-L-aminoadipyl-delta-phosphate + NADPH → N2-Acetyl-L-aminoadipate semialdehyde + NADP+ + phosphate  (cytoplasm)
   Genes: WP_000860856.1 or HPB14_RS05635

2. N2-(D-1-carboxylethyl)-L-lysine:NADP+ oxidoreductase (L-lysine-forming)
   H2O + Lysopine + NADP+ ⇌ H+ + L-lysine + NADPH + Pyruvate  (cytoplasm)
   Genes: HPB14_RS05485 or WP_000404470.1

3. lysine decarboxylase, EC 4.1.1.18
   H+ + L-lysine → 1,5-Diaminopentane + CO2  (cytoplasm)
   Genes: WP_001158567.1 or HPB14_RS04800

4. 4-hydroxy-tetrahydrodipicolinate synthase
   L-Aspartate 4-semialdehyde + Pyruvate ⇌ 4-hydroxy-tetrahydrodipicolinate + H2O + H+  (cytoplasm)
   Genes: 1163743.3.438.peg

5. 4-hydroxy-tetrahydrodipicolinate reductase
   4-hydroxy-tetrahydrodipicolinate + H+ + NADH ⇌ H2O + NAD+ + 2,3,4,5-Tetrahydrodipicolinate  (cytoplasm)
   Genes: 1163743.3.856.peg

6. tetrahydrodipicolinate succinylase, EC 2.3.1.117
   H2O + Succinyl-CoA + 2,3,4,5-Tetrahydrodipicolinate → CoA + N-Succinyl-2-L-amino-6-oxoheptanedioate  (cytoplasm)
   Genes: 1163743.3.730.peg

7. succinyldiaminopimelate transaminase, EC 2.6.1.17
   2-Oxoglutarate + N-Succinyl-LL-2,6-diaminoheptanedioate ⇌ L-glutamate + N-Succinyl-2-L-amino-6-oxoheptanedioate  (cytoplasm)
   Genes: 1163743.3.732_9.peg

8. N6-(L-1,3-Dicarboxypropyl)-L-lysine:NAD+ oxidoreductase
   H2O + NAD+ + L-saccharopinate(1-) ⇌ L-allysine + L-glutamate + H+ + NADH  (cytoplasm)
   Genes: WP_000557653.1

9. N-acetyl-L,L-diaminopimelate deacetylase, EC 3.5.1.47
   H2O + N6-Acetyl-LL-2,6-diaminoheptanedioate ⇌ LL-2,6-Diaminoheptanedioate + Acetate  (cytoplasm)
   Genes: 1163743.3.794_17.peg

10. diaminopimelate epimerase, EC 5.1.1.7
   LL-2,6-Diaminoheptanedioate ⇌ meso-2,6-Diaminoheptanedioate  (cytoplasm)
   Genes: WP_000232490.1 or HPB14_RS03845

11. diaminopimelate decarboxylase, EC 4.1.1.20
   meso-2,6-Diaminoheptanedioate + H+ → CO2 + L-lysine  (cytoplasm)
   Genes: 1163743.3.1519_21.peg or 1163743.3.434_21.peg

12. succinyl-diaminopimelate desuccinylase, EC 3.5.1.18
   H2O + N-Succinyl-LL-2,6-diaminoheptanedioate → LL-2,6-Diaminoheptanedioate + Succinate  (cytoplasm)
   Genes: 1163743.3.220.peg

13. rxn01421
   2-oxoadipate(2-) + NAD+ + Ammonium ⇌ 2-aminomuconate(2-) + H2O + H+ + NADH  (cytoplasm)
   Genes: WP_001169379.1

Genes: 1163743.3.856.peg, 1163743.3.438.peg, WP_000860856.1, HPB14_RS05635, HPB14_RS05485, WP_000404470.1, 1163743.3.794_17.peg, 1163743.3.1519_21.peg, 1163743.3.434_21.peg, WP_000232490.1, HPB14_RS03845, WP_001158567.1, HPB14_RS04800, WP_000557653.1, 1163743.3.220.peg, 1163743.3.732_9.peg, 1163743.3.730.peg, WP_001169379.1